A KEGG organism pathway
Organism: Sinorhizobium prairiense (Prokaryotes > Bacteria > Alphaproteobacteria > Sinorhizobium)
The steps and any description are KEGG's general ones. This genome's genes are matched to them by orthology.
Only part of this genome's gene assignments is listed here. (part 2 of 4)

## Reaction sequence 24 (genes listed for only part of it)
(4) L-Serine + L-Homocysteine <=> L-Cystathionine. Reaction R01290.

## Reaction sequence 25 (genes listed for only part of it)
(1) L-Glutamate <=> L-Glutamyl 5-phosphate. ATP + L-Glutamate <=> ADP + L-Glutamyl 5-phosphate (R00239, EC 2.7.2.11). Catalysed by glutamate 5-kinase: proB (N0Q91_18870).
(2) L-Glutamyl 5-phosphate <=> L-Glutamate 5-semialdehyde. Reaction R03313.
(3) L-Glutamate 5-semialdehyde <=> (S)-1-Pyrroline-5-carboxylate. L-Glutamate 5-semialdehyde <=> (S)-1-Pyrroline-5-carboxylate + H2O (R03314). Non-enzymatic.
(4) (S)-1-Pyrroline-5-carboxylate <=> L-Proline. L-Proline + NADP+ <=> (S)-1-Pyrroline-5-carboxylate + NADPH + H+ (R01251, EC 1.5.1.2). Catalysed by pyrroline-5-carboxylate reductase: proC (N0Q91_05710).

## Reaction sequence 26 (genes listed for only part of it)
(1) Ectoine <=> N(alpha)-Acetyl-L-2,4-diaminobutyrate. Ectoine + H2O <=> N(alpha)-Acetyl-L-2,4-diaminobutyrate (R09800, EC 3.5.4.44). Catalysed by ectoine hydrolase: doeA (N0Q91_27935).
(2) N(alpha)-Acetyl-L-2,4-diaminobutyrate <=> L-2,4-Diaminobutanoate. N(alpha)-Acetyl-L-2,4-diaminobutyrate + H2O <=> L-2,4-Diaminobutanoate + Acetate (R09801, EC 3.5.1.125). Catalysed by N2-acetyl-L-2,4-diaminobutanoate deacetylase: doeB (N0Q91_27940).
(3) L-2,4-Diaminobutanoate <=> L-Aspartate 4-semialdehyde. Reaction R06977.
(4) L-Aspartate 4-semialdehyde <=> L-Aspartate. Reaction R09805.

## Reaction sequence 27 (genes listed for only part of it)
(1) D-Glucose 1-phosphate <=> CDP-glucose. CTP + D-Glucose 1-phosphate <=> Diphosphate + CDP-glucose (R00956, EC 2.7.7.33). Catalysed by glucose-1-phosphate cytidylyltransferase: rfbF (N0Q91_24045).
(2) CDP-glucose <=> CDP-4-dehydro-6-deoxy-D-glucose. CDP-glucose <=> CDP-4-dehydro-6-deoxy-D-glucose + H2O (R02426, EC 4.2.1.45). Catalysed by CDP-glucose 4,6-dehydratase: rfbG (N0Q91_24050).
(3) CDP-4-dehydro-6-deoxy-D-glucose <=> CDP-4-dehydro-3,6-dideoxy-D-glucose. Reaction R03391 or R03392.
(4) CDP-4-dehydro-3,6-dideoxy-D-glucose <=> CDP-abequose. Reaction R08711.

## Further reactions
- Acetyl-[acyl-carrier protein] + Malonyl-[acyl-carrier protein] <=> Acetoacetyl-[acp]. Acetyl-[acyl-carrier protein] + Malonyl-[acyl-carrier protein] <=> Acetoacetyl-[acp] + CO2 + Acyl-carrier protein (R04355, EC 2.3.1.41). Catalysed by 3-oxoacyl-[acyl-carrier-protein] synthase I: fabB (N0Q91_16725).
- (3R)-3-Hydroxybutanoyl-[acyl-carrier protein] <=> But-2-enoyl-[acyl-carrier protein]. (3R)-3-Hydroxybutanoyl-[acyl-carrier protein] <=> But-2-enoyl-[acyl-carrier protein] + H2O (R04428, EC 4.2.1.59). Catalysed by 3-hydroxyacyl-[acyl-carrier protein] dehydratase / trans-2-decenoyl-[acyl-carrier protein] isomerase: fabA (N0Q91_16720).
- But-2-enoyl-[acyl-carrier protein] <=> Butyryl-[acp]. Butyryl-[acp] + NAD+ <=> But-2-enoyl-[acyl-carrier protein] + NADH + H+ (R04429, EC 1.3.1.9). Catalysed by enoyl-[acyl-carrier protein] reductase I: fabI (N0Q91_13425), fabI (N0Q91_16730).
- But-2-enoyl-[acyl-carrier protein] <=> Butyryl-[acp]. Butyryl-[acp] + NADP+ <=> But-2-enoyl-[acyl-carrier protein] + NADPH + H+ (R04430, EC 1.3.1.10). Catalysed by enoyl-[acyl-carrier protein] reductase I: fabI.
- Butyryl-[acp] + Malonyl-[acyl-carrier protein] <=> 3-Oxohexanoyl-[acp]. Butyryl-[acp] + Malonyl-[acyl-carrier protein] <=> 3-Oxohexanoyl-[acp] + CO2 + Acyl-carrier protein (R04952, EC 2.3.1.41). Catalysed by 3-oxoacyl-[acyl-carrier-protein] synthase I: fabB.
- (3R)-3-Hydroxyhexanoyl-[acyl-carrier protein] <=> trans-Hex-2-enoyl-[acp]. (3R)-3-Hydroxyhexanoyl-[acyl-carrier protein] <=> trans-Hex-2-enoyl-[acp] + H2O (R04954, EC 4.2.1.59). Catalysed by 3-hydroxyacyl-[acyl-carrier protein] dehydratase / trans-2-decenoyl-[acyl-carrier protein] isomerase: fabA.
- trans-Hex-2-enoyl-[acp] <=> Hexanoyl-[acp]. Hexanoyl-[acp] + NAD+ <=> trans-Hex-2-enoyl-[acp] + NADH + H+ (R04955, EC 1.3.1.9). Catalysed by enoyl-[acyl-carrier protein] reductase I: fabI.
- trans-Hex-2-enoyl-[acp] <=> Hexanoyl-[acp]. Hexanoyl-[acp] + NADP+ <=> trans-Hex-2-enoyl-[acp] + NADPH + H+ (R04956, EC 1.3.1.10). Catalysed by enoyl-[acyl-carrier protein] reductase I: fabI.
- Hexanoyl-[acp] + Malonyl-[acyl-carrier protein] <=> 3-Oxooctanoyl-[acp]. Hexanoyl-[acp] + Malonyl-[acyl-carrier protein] <=> 3-Oxooctanoyl-[acp] + CO2 + Acyl-carrier protein (R04957, EC 2.3.1.41). Catalysed by 3-oxoacyl-[acyl-carrier-protein] synthase I: fabB.
- (3R)-3-Hydroxyoctanoyl-[acyl-carrier protein] <=> trans-Oct-2-enoyl-[acp]. (3R)-3-Hydroxyoctanoyl-[acyl-carrier protein] <=> trans-Oct-2-enoyl-[acp] + H2O (R04537, EC 4.2.1.59). Catalysed by 3-hydroxyacyl-[acyl-carrier protein] dehydratase / trans-2-decenoyl-[acyl-carrier protein] isomerase: fabA.
- trans-Oct-2-enoyl-[acp] <=> Octanoyl-[acp]. Octanoyl-[acp] + NAD+ <=> trans-Oct-2-enoyl-[acp] + NADH + H+ (R04958, EC 1.3.1.9). Catalysed by enoyl-[acyl-carrier protein] reductase I: fabI.
- trans-Oct-2-enoyl-[acp] <=> Octanoyl-[acp]. Octanoyl-[acp] + NADP+ <=> trans-Oct-2-enoyl-[acp] + NADPH + H+ (R04959, EC 1.3.1.10). Catalysed by enoyl-[acyl-carrier protein] reductase I: fabI.
- Octanoyl-[acp] + Malonyl-[acyl-carrier protein] <=> 3-Oxodecanoyl-[acp]. Octanoyl-[acp] + Malonyl-[acyl-carrier protein] <=> 3-Oxodecanoyl-[acp] + CO2 + Acyl-carrier protein (R04960, EC 2.3.1.41). Catalysed by 3-oxoacyl-[acyl-carrier-protein] synthase I: fabB.
- (3R)-3-Hydroxydecanoyl-[acyl-carrier protein] <=> trans-Dec-2-enoyl-[acp]. (3R)-3-Hydroxydecanoyl-[acyl-carrier protein] <=> trans-Dec-2-enoyl-[acp] + H2O (R04535, EC 4.2.1.59). Catalysed by 3-hydroxyacyl-[acyl-carrier protein] dehydratase / trans-2-decenoyl-[acyl-carrier protein] isomerase: fabA.
- trans-Dec-2-enoyl-[acp] <=> Decanoyl-[acp]. Decanoyl-[acp] + NAD+ <=> trans-Dec-2-enoyl-[acp] + NADH + H+ (R04961, EC 1.3.1.9). Catalysed by enoyl-[acyl-carrier protein] reductase I: fabI.
- trans-Dec-2-enoyl-[acp] <=> Decanoyl-[acp]. Decanoyl-[acp] + NADP+ <=> trans-Dec-2-enoyl-[acp] + NADPH + H+ (R04962, EC 1.3.1.10). Catalysed by enoyl-[acyl-carrier protein] reductase I: fabI.
- Decanoyl-[acp] + Malonyl-[acyl-carrier protein] <=> 3-Oxododecanoyl-[acp]. Decanoyl-[acp] + Malonyl-[acyl-carrier protein] <=> 3-Oxododecanoyl-[acp] + CO2 + Acyl-carrier protein (R04963, EC 2.3.1.41). Catalysed by 3-oxoacyl-[acyl-carrier-protein] synthase I: fabB.
- (3R)-3-Hydroxydodecanoyl-[acyl-carrier protein] <=> trans-Dodec-2-enoyl-[acp]. (3R)-3-Hydroxydodecanoyl-[acyl-carrier protein] <=> trans-Dodec-2-enoyl-[acp] + H2O (R04965, EC 4.2.1.59). Catalysed by 3-hydroxyacyl-[acyl-carrier protein] dehydratase / trans-2-decenoyl-[acyl-carrier protein] isomerase: fabA.
- trans-Dodec-2-enoyl-[acp] <=> Dodecanoyl-[acyl-carrier protein]. Dodecanoyl-[acyl-carrier protein] + NAD+ <=> trans-Dodec-2-enoyl-[acp] + NADH + H+ (R04724, EC 1.3.1.9). Catalysed by enoyl-[acyl-carrier protein] reductase I: fabI.
- trans-Dodec-2-enoyl-[acp] <=> Dodecanoyl-[acyl-carrier protein]. Dodecanoyl-[acyl-carrier protein] + NADP+ <=> trans-Dodec-2-enoyl-[acp] + NADPH + H+ (R04725, EC 1.3.1.10). Catalysed by enoyl-[acyl-carrier protein] reductase I: fabI.
- Dodecanoyl-[acyl-carrier protein] + Malonyl-[acyl-carrier protein] <=> 3-Oxotetradecanoyl-[acp]. Dodecanoyl-[acyl-carrier protein] + Malonyl-[acyl-carrier protein] <=> 3-Oxotetradecanoyl-[acp] + CO2 + Acyl-carrier protein (R04726, EC 2.3.1.41). Catalysed by 3-oxoacyl-[acyl-carrier-protein] synthase I: fabB.
- (3R)-3-Hydroxytetradecanoyl-[acyl-carrier protein] <=> trans-Tetradec-2-enoyl-[acp]. (3R)-3-Hydroxytetradecanoyl-[acyl-carrier protein] <=> trans-Tetradec-2-enoyl-[acp] + H2O (R04568, EC 4.2.1.59). Catalysed by 3-hydroxyacyl-[acyl-carrier protein] dehydratase / trans-2-decenoyl-[acyl-carrier protein] isomerase: fabA.
- trans-Tetradec-2-enoyl-[acp] <=> Tetradecanoyl-[acp]. Tetradecanoyl-[acp] + NAD+ <=> trans-Tetradec-2-enoyl-[acp] + NADH + H+ (R04966, EC 1.3.1.9). Catalysed by enoyl-[acyl-carrier protein] reductase I: fabI.
- trans-Tetradec-2-enoyl-[acp] <=> Tetradecanoyl-[acp]. Tetradecanoyl-[acp] + NADP+ <=> trans-Tetradec-2-enoyl-[acp] + NADPH + H+ (R04967, EC 1.3.1.10). Catalysed by enoyl-[acyl-carrier protein] reductase I: fabI.
- Tetradecanoyl-[acp] + Malonyl-[acyl-carrier protein] <=> 3-Oxohexadecanoyl-[acp]. Tetradecanoyl-[acp] + Malonyl-[acyl-carrier protein] <=> 3-Oxohexadecanoyl-[acp] + CO2 + Acyl-carrier protein (R04968, EC 2.3.1.41). Catalysed by 3-oxoacyl-[acyl-carrier-protein] synthase I: fabB.
- (3R)-3-Hydroxypalmitoyl-[acyl-carrier protein] <=> trans-Hexadec-2-enoyl-[acp]. (3R)-3-Hydroxypalmitoyl-[acyl-carrier protein] <=> trans-Hexadec-2-enoyl-[acp] + H2O (R04544, EC 4.2.1.59). Catalysed by 3-hydroxyacyl-[acyl-carrier protein] dehydratase / trans-2-decenoyl-[acyl-carrier protein] isomerase: fabA.
- trans-Hexadec-2-enoyl-[acp] <=> Hexadecanoyl-[acp]. Hexadecanoyl-[acp] + NAD+ <=> trans-Hexadec-2-enoyl-[acp] + NADH + H+ (R04969, EC 1.3.1.9). Catalysed by enoyl-[acyl-carrier protein] reductase I: fabI.
- trans-Hexadec-2-enoyl-[acp] <=> Hexadecanoyl-[acp]. Hexadecanoyl-[acp] + NADP+ <=> trans-Hexadec-2-enoyl-[acp] + NADPH + H+ (R04970, EC 1.3.1.10). Catalysed by enoyl-[acyl-carrier protein] reductase I: fabI.
- trans-Hexadec-2-enoyl-CoA <=> (S)-3-Hydroxyhexadecanoyl-CoA. (S)-3-Hydroxyhexadecanoyl-CoA <=> trans-Hexadec-2-enoyl-CoA + H2O (R04738, EC 4.2.1.17). Catalysed by enoyl-CoA hydratase: N0Q91_16100.
- trans-Tetradec-2-enoyl-CoA <=> (S)-3-Hydroxytetradecanoyl-CoA. (S)-3-Hydroxytetradecanoyl-CoA <=> trans-Tetradec-2-enoyl-CoA + H2O (R04740, EC 4.2.1.17). Catalysed by enoyl-CoA hydratase: N0Q91_16100.
- 2-trans-Dodecenoyl-CoA <=> (S)-3-Hydroxydodecanoyl-CoA. (S)-3-Hydroxydodecanoyl-CoA <=> 2-trans-Dodecenoyl-CoA + H2O (R04170, EC 4.2.1.17). Catalysed by enoyl-CoA hydratase: N0Q91_16100.
- trans-Dec-2-enoyl-CoA <=> (S)-Hydroxydecanoyl-CoA. (S)-Hydroxydecanoyl-CoA <=> trans-Dec-2-enoyl-CoA + H2O (R04744, EC 4.2.1.17). Catalysed by enoyl-CoA hydratase: N0Q91_16100.
- trans-Oct-2-enoyl-CoA <=> (S)-3-Hydroxyoctanoyl-CoA. (S)-3-Hydroxyoctanoyl-CoA <=> trans-Oct-2-enoyl-CoA + H2O (R04746, EC 4.2.1.17). Catalysed by enoyl-CoA hydratase: N0Q91_16100.
- trans-Hex-2-enoyl-CoA <=> (S)-Hydroxyhexanoyl-CoA. (S)-Hydroxyhexanoyl-CoA <=> trans-Hex-2-enoyl-CoA + H2O (R04749, EC 4.2.1.17). Catalysed by enoyl-CoA hydratase: N0Q91_16100.
- Crotonoyl-CoA <=> (S)-3-Hydroxybutanoyl-CoA. (S)-3-Hydroxybutanoyl-CoA <=> Crotonoyl-CoA + H2O (R03026, EC 4.2.1.17). Catalysed by enoyl-CoA hydratase: N0Q91_16100.
- Acetyl-CoA <=> Malonyl-CoA. ATP + Acetyl-CoA + HCO3- <=> ADP + Orthophosphate + Malonyl-CoA (R00742, EC 6.4.1.2). Catalysed by acetyl-CoA carboxylase carboxyl transferase subunit beta: accD (N0Q91_17770); acetyl-CoA carboxylase biotin carboxyl carrier protein: accB (N0Q91_11170).
- 3-Hydroxypropionyl-CoA <=> Propenoyl-CoA. 3-Hydroxypropionyl-CoA <=> Propenoyl-CoA + H2O (R03045, EC 4.2.1.17). Catalysed by enoyl-CoA hydratase: N0Q91_16100.
- (R)-Methylmalonyl-CoA <=> Succinyl-CoA (R00833, EC 5.4.99.2). Catalysed by methylmalonyl-CoA mutase: scpA (N0Q91_25095).
- Succinate <=> Fumarate. Quinone + Succinate <=> Hydroquinone + Fumarate (R02164, EC 1.3.5.1). Catalysed by succinate dehydrogenase flavoprotein subunit: sdhA (N0Q91_19100); succinate dehydrogenase membrane anchor subunit: sdhD (N0Q91_19095).
- Propanoyl-CoA <=> L-erythro-3-Methylmalyl-CoA. Propanoyl-CoA + Glyoxylate <=> L-erythro-3-Methylmalyl-CoA (R00934, EC 4.1.3.24). Catalysed by malyl-CoA/(S)-citramalyl-CoA lyase: N0Q91_22890.
- (3S)-Citramalyl-CoA <=> Acetyl-CoA + Pyruvate (R00237, EC 4.1.3.25). Catalysed by malyl-CoA/(S)-citramalyl-CoA lyase: N0Q91_22890.
- Pyruvate <=> Phosphoenolpyruvate. ATP + Pyruvate + Orthophosphate <=> AMP + Phosphoenolpyruvate + Diphosphate (R00206, EC 2.7.9.1). Catalysed by pyruvate, orthophosphate dikinase: ppdK (N0Q91_13245).
- Pyruvate <=> Oxaloacetate. ATP + Pyruvate + HCO3- <=> ADP + Orthophosphate + Oxaloacetate (R00344, EC 6.4.1.1). Catalysed by pyruvate carboxylase: pyc (N0Q91_18195).
- Succinate <=> Succinyl-CoA. ATP + Succinate + CoA <=> ADP + Orthophosphate + Succinyl-CoA (R00405, EC 6.2.1.5). Catalysed by succinyl-CoA synthetase alpha subunit: sucD (N0Q91_19185); succinyl-CoA synthetase beta subunit: sucC (N0Q91_19180).
- 2-Oxoglutarate <=> L-Glutamate. L-Glutamate + NADP+ + H2O <=> 2-Oxoglutarate + Ammonia + NADPH + H+ (R00248, EC 1.4.1.13, 1.4.1.4). Catalysed by glutamate dehydrogenase (NADP+): gdhA (N0Q91_21770); glutamate synthase (NADPH) large chain: gltB (N0Q91_03535); glutamate synthase (NADPH) small chain: N0Q91_03540.
- 3-Phospho-D-glyceroyl phosphate <=> D-Glyceraldehyde 3-phosphate. D-Glyceraldehyde 3-phosphate + Orthophosphate + NAD+ <=> 3-Phospho-D-glyceroyl phosphate + NADH + H+ (R01061, EC 1.2.1.12). Catalysed by glyceraldehyde 3-phosphate dehydrogenase (phosphorylating): gap (N0Q91_03830).
- D-Glyceraldehyde 3-phosphate <=> Glycerone phosphate (R01015, EC 5.3.1.1). Catalysed by triosephosphate isomerase (TIM): tpiA (N0Q91_10570).
- 7,8-Dihydroneopterin <=> 6-(Hydroxymethyl)-7,8-dihydropterin. 7,8-Dihydroneopterin <=> Glycolaldehyde + 6-(Hydroxymethyl)-7,8-dihydropterin (R03504, EC 4.1.2.25). Catalysed by 7,8-dihydroneopterin aldolase/epimerase/oxygenase: folB (N0Q91_08475).
- 6-(Hydroxymethyl)-7,8-dihydropterin <=> Dihydropteroate. 6-(Hydroxymethyl)-7,8-dihydropterin + 4-Aminobenzoate <=> Dihydropteroate + H2O (R03066, EC 2.5.1.15). Catalysed by dihydropteroate synthase: folP (N0Q91_08470).
- 6-Hydroxymethyl-7,8-dihydropterin diphosphate <=> Dihydropteroate. 6-Hydroxymethyl-7,8-dihydropterin diphosphate + 4-Aminobenzoate <=> Diphosphate + Dihydropteroate (R03067, EC 2.5.1.15). Catalysed by dihydropteroate synthase: folP.
- 5-Methylthio-D-ribose <=> S-Methyl-5-thio-D-ribose 1-phosphate. ATP + 5-Methylthio-D-ribose <=> ADP + S-Methyl-5-thio-D-ribose 1-phosphate (R04143, EC 2.7.1.100). Catalysed by 5-methylthioribose kinase: mtnK (N0Q91_25605).
- S-Methyl-5-thio-D-ribose 1-phosphate <=> S-Methyl-5-thio-D-ribulose 1-phosphate (R04420, EC 5.3.1.23). Catalysed by methylthioribose-1-phosphate isomerase: mtnA (N0Q91_25610).
- Cobalt-precorrin 4 <=> Cobalt-precorrin 5A. Cobalt-precorrin 4 + S-Adenosyl-L-methionine <=> Cobalt-precorrin 5A + S-Adenosyl-L-homocysteine (R05810, EC 2.1.1.271). Catalysed by precorrin-4/cobalt-precorrin-4 C11-methyltransferase: cobM.
- Cobalt-dihydro-precorrin 6 <=> Cobalt-precorrin 7. Cobalt-dihydro-precorrin 6 + S-Adenosyl-L-methionine <=> Cobalt-precorrin 7 + S-Adenosyl-L-homocysteine + CO2 (R07774, EC 2.1.1.196). Catalysed by precorrin-6B C5,15-methyltransferase / cobalt-precorrin-6B C5,C15-methyltransferase: cbiE.
- Cobalt-precorrin 7 <=> Cobalt-precorrin 8. Cobalt-precorrin 7 + S-Adenosyl-L-methionine <=> Cobalt-precorrin 8 + S-Adenosyl-L-homocysteine (R07775, EC 2.1.1.289). Catalysed by precorrin-6B C5,15-methyltransferase / cobalt-precorrin-6B C5,C15-methyltransferase: cbiE.
- Cobalt-precorrin 8 <=> Cobyrinate (R05814, EC 5.4.99.60). Catalysed by precorrin-8X/cobalt-precorrin-8 methylmutase: N0Q91_02990.
- Pyruvate <=> (S)-2-Acetolactate. (S)-2-Acetolactate + CO2 <=> 2 Pyruvate (R00226, EC 2.2.1.6). Catalysed by acetolactate synthase I/III small subunit: ilvN.
- (S)-2-Acetolactate <=> 3-Hydroxy-3-methyl-2-oxobutanoic acid (R05071, EC 1.1.1.86). Catalysed by ketol-acid reductoisomerase: ilvC.
- 3-Hydroxy-3-methyl-2-oxobutanoic acid => (R)-2,3-Dihydroxy-3-methylbutanoate. (R)-2,3-Dihydroxy-3-methylbutanoate + NADP+ <=> 3-Hydroxy-3-methyl-2-oxobutanoic acid + NADPH + H+ (R04440, EC 1.1.1.86). Catalysed by ketol-acid reductoisomerase: ilvC.
- (S)-2-Acetolactate => (R)-2,3-Dihydroxy-3-methylbutanoate. (R)-2,3-Dihydroxy-3-methylbutanoate + NADP+ <=> (S)-2-Acetolactate + NADPH + H+ (R04439, EC 1.1.1.86). Catalysed by ketol-acid reductoisomerase: ilvC.
- Phosphoenolpyruvate <=> Pyruvate. ATP + Pyruvate <=> ADP + Phosphoenolpyruvate (R00200, EC 2.7.1.40). Catalysed by pyruvate kinase: pyk (N0Q91_03705).
- (S)-2-Hydroxyglutarate <=> 2-Oxoglutarate. (S)-2-Hydroxyglutarate + Quinone <=> 2-Oxoglutarate + Hydroquinone (R12217, EC 1.1.5.13). Catalysed by (S)-2-hydroxyglutarate dehydrogenase: lhgO (N0Q91_26325).
- L-2-Aminoadipate 6-semialdehyde <=> L-2-Aminoadipate (R13037). Catalysed by L-aminoadipate-semialdehyde dehydrogenase: N0Q91_18155.
- UDP-3-O-(3-hydroxytetradecanoyl)-N-acetylglucosamine <=> UDP-3-O-(3-hydroxytetradecanoyl)-D-glucosamine. UDP-3-O-(3-hydroxytetradecanoyl)-N-acetylglucosamine + H2O <=> UDP-3-O-(3-hydroxytetradecanoyl)-D-glucosamine + Acetate (R04587, EC 3.5.1.108). Catalysed by UDP-3-O-[3-hydroxymyristoyl] N-acetylglucosamine deacetylase: lpxC (N0Q91_06675).
- UDP-2,3-bis(3-hydroxytetradecanoyl)glucosamine + Lipid X <=> Lipid A disaccharide. UDP-2,3-bis(3-hydroxytetradecanoyl)glucosamine + Lipid X <=> UDP + Lipid A disaccharide (R04606, EC 2.4.1.182). Catalysed by lipid-A-disaccharide synthase: lpxB (N0Q91_10200).
- Lipid A disaccharide <=> 2,3,2'3'-Tetrakis(3-hydroxytetradecanoyl)-D-glucosaminyl-1,6-beta-D-glucosamine 1,4'-bisphosphate. ATP + Lipid A disaccharide <=> ADP + 2,3,2'3'-Tetrakis(3-hydroxytetradecanoyl)-D-glucosaminyl-1,6-beta-D-glucosamine 1,4'-bisphosphate (R04657, EC 2.7.1.130). Catalysed by tetraacyldisaccharide 4'-kinase: lpxK (N0Q91_13845).
- Glycolate + Oxygen <=> Glyoxylate + Hydrogen peroxide (R00475, EC 1.1.3.15). Catalysed by glycolate dehydrogenase FAD-binding subunit: glcE (N0Q91_14000).
- Malonyl-[acp] methyl ester <=> 3-Ketoglutaryl-[acp] methyl ester. Malonyl-[acp] methyl ester + Malonyl-[acyl-carrier protein] <=> 3-Ketoglutaryl-[acp] methyl ester + CO2 + Acyl-carrier protein (R10115, EC 2.3.1.41). Catalysed by 3-oxoacyl-[acyl-carrier-protein] synthase I: fabB.
- Enoylglutaryl-[acp] methyl ester <=> Glutaryl-[acp] methyl ester. Enoylglutaryl-[acp] methyl ester + NADPH + H+ <=> Glutaryl-[acp] methyl ester + NADP+ (R10118, EC 1.3.1.10). Catalysed by enoyl-[acyl-carrier protein] reductase I: fabI.
- Glutaryl-[acp] methyl ester <=> 3-Ketopimeloyl-[acp] methyl ester. Glutaryl-[acp] methyl ester + Malonyl-[acyl-carrier protein] <=> 3-Ketopimeloyl-[acp] methyl ester + CO2 + Acyl-carrier protein (R10119, EC 2.3.1.41). Catalysed by 3-oxoacyl-[acyl-carrier-protein] synthase I: fabB.
- Enoylpimeloyl-[acp] methyl ester <=> Pimeloyl-[acyl-carrier protein] methyl ester. Enoylpimeloyl-[acp] methyl ester + NADPH + H+ <=> Pimeloyl-[acyl-carrier protein] methyl ester + NADP+ (R10122, EC 1.3.1.10). Catalysed by enoyl-[acyl-carrier protein] reductase I: fabI.
- GTP <=> 2,5-Diamino-6-(5-phospho-D-ribosylamino)pyrimidin-4(3H)-one. GTP + 4 H2O <=> Formate + 2,5-Diamino-6-(5-phospho-D-ribosylamino)pyrimidin-4(3H)-one + 2 Orthophosphate (R00425, EC 3.5.4.25). Catalysed by 3,4-dihydroxy 2-butanone 4-phosphate synthase / GTP cyclohydrolase II: N0Q91_01215.
- D-Ribulose 5-phosphate <=> L-3,4-Dihydroxybutan-2-one 4-phosphate. D-Ribulose 5-phosphate <=> L-3,4-Dihydroxybutan-2-one 4-phosphate + Formate (R07281, EC 4.1.99.12). Catalysed by 3,4-dihydroxy 2-butanone 4-phosphate synthase / GTP cyclohydrolase II: N0Q91_01215.
- 2-Polyprenyl-6-hydroxyphenol <=> 2-Polyprenyl-6-methoxyphenol. 2-Polyprenyl-6-hydroxyphenol + S-Adenosyl-L-methionine <=> 2-Polyprenyl-6-methoxyphenol + S-Adenosyl-L-homocysteine (R08769, EC 2.1.1.222). Catalysed by 2-polyprenyl-6-hydroxyphenyl methylase / 3-demethylubiquinone-9 3-methyltransferase: ubiG (N0Q91_04580).
- 3-Demethylubiquinol <=> Ubiquinol. S-Adenosyl-L-methionine + 3-Demethylubiquinol <=> S-Adenosyl-L-homocysteine + Ubiquinol (R12657, EC 2.1.1.64). Catalysed by 2-polyprenyl-6-hydroxyphenyl methylase / 3-demethylubiquinone-9 3-methyltransferase: ubiG.
- L-Aspartate <=> 4-Phospho-L-aspartate. ATP + L-Aspartate <=> ADP + 4-Phospho-L-aspartate (R00480, EC 2.7.2.4). Catalysed by aspartate kinase: N0Q91_04595.
- (2S,4S)-4-Hydroxy-2,3,4,5-tetrahydrodipicolinate <=> 2,3,4,5-Tetrahydrodipicolinate. 2,3,4,5-Tetrahydrodipicolinate + NAD+ + H2O <=> (2S,4S)-4-Hydroxy-2,3,4,5-tetrahydrodipicolinate + NADH + H+ (R04198, EC 1.17.1.8). Catalysed by 4-hydroxy-tetrahydrodipicolinate reductase: dapB (N0Q91_17125).
- (2S,4S)-4-Hydroxy-2,3,4,5-tetrahydrodipicolinate <=> 2,3,4,5-Tetrahydrodipicolinate. 2,3,4,5-Tetrahydrodipicolinate + NADP+ + H2O <=> (2S,4S)-4-Hydroxy-2,3,4,5-tetrahydrodipicolinate + NADPH + H+ (R04199, EC 1.17.1.8). Catalysed by 4-hydroxy-tetrahydrodipicolinate reductase: dapB.
- LL-2,6-Diaminoheptanedioate <=> meso-2,6-Diaminoheptanedioate (R02735, EC 5.1.1.7). Catalysed by diaminopimelate epimerase: dapF (N0Q91_18455).
- D-Xylulose <=> D-Xylulose 5-phosphate. ATP + D-Xylulose <=> ADP + D-Xylulose 5-phosphate (R01639, EC 2.7.1.17). Catalysed by xylulokinase: xylB (N0Q91_03135).
- 2,3,4,5-Tetrahydrodipicolinate <=> N-Succinyl-2-L-amino-6-oxoheptanedioate. Succinyl-CoA + 2,3,4,5-Tetrahydrodipicolinate + H2O <=> CoA + N-Succinyl-2-L-amino-6-oxoheptanedioate (R04365, EC 2.3.1.117). Catalysed by 2,3,4,5-tetrahydropyridine-2,6-dicarboxylate N-succinyltransferase: dapD (N0Q91_15770).
- O-Succinyl-L-homoserine <=> L-Cystathionine. O-Succinyl-L-homoserine + L-Cysteine <=> L-Cystathionine + Succinate (R03260, EC 2.5.1.48). Catalysed by cystathionine gamma-synthase: metB (N0Q91_17510).
- Cob(II)yrinate a,c diamide <=> Adenosyl cobyrinate a,c diamide. 2 ATP + 2 Cob(II)yrinate a,c diamide + [Reduced NADPH---hemoprotein reductase] <=> 2 Triphosphate + 2 Adenosyl cobyrinate a,c diamide + [Oxidized NADPH---hemoprotein reductase] (R12184, EC 2.5.1.17). Catalysed by cob(I)alamin adenosyltransferase: cobO (N0Q91_07720).
- Adenosyl cobyrinate hexaamide <=> Adenosyl cobinamide. ATP + Adenosyl cobyrinate hexaamide + (R)-1-Aminopropan-2-ol <=> ADP + Orthophosphate + Adenosyl cobinamide (R07302, EC 6.3.1.10). Catalysed by cobalamin biosynthesis protein CobC: cobD (N0Q91_07785).
- Adenosyl cobyrinate hexaamide <=> Adenosyl cobinamide phosphate. Adenosyl cobyrinate hexaamide + D-1-Aminopropan-2-ol O-phosphate + ATP <=> Adenosyl cobinamide phosphate + ADP + Orthophosphate (R06529, EC 6.3.1.10). Catalysed by cobalamin biosynthesis protein CobC: cobD.
- trans-Cinnamate <=> cis-3-(3-Carboxyethenyl)-3,5-cyclohexadiene-1,2-diol. trans-Cinnamate + Oxygen + NADH + H+ <=> cis-3-(3-Carboxyethenyl)-3,5-cyclohexadiene-1,2-diol + NAD+ (R06783, EC 1.14.12.19). Catalysed by 3-phenylpropionate/trans-cinnamate dioxygenase ferredoxin reductase component: N0Q91_13940.
- Phenylacetyl-CoA <=> 2-(1,2-Epoxy-1,2-dihydrophenyl)acetyl-CoA. Phenylacetyl-CoA + Oxygen + NADPH + H+ <=> 2-(1,2-Epoxy-1,2-dihydrophenyl)acetyl-CoA + H2O + NADP+ (R09838, EC 1.14.13.149). Catalysed by ring-1,2-phenylacetyl-CoA epoxidase subunit PaaA: paaA (N0Q91_25735); ring-1,2-phenylacetyl-CoA epoxidase subunit PaaB: paaB (N0Q91_25730); ring-1,2-phenylacetyl-CoA epoxidase subunit PaaC: paaC (N0Q91_25725); ring-1,2-phenylacetyl-CoA epoxidase subunit PaaD: paaJ (N0Q91_25720); ring-1,2-phenylacetyl-CoA epoxidase subunit PaaE: paaK (N0Q91_25715).
- 2-(1,2-Epoxy-1,2-dihydrophenyl)acetyl-CoA <=> 2-Oxepin-2(3H)-ylideneacetyl-CoA (R09837, EC 5.3.3.18). Catalysed by 2-(1,2-epoxy-1,2-dihydrophenyl)acetyl-CoA isomerase: paaG (N0Q91_25700).
- 3-Oxo-5,6-dehydrosuberyl-CoA <=> 5-Carboxy-2-pentenoyl-CoA. 3-Oxo-5,6-dehydrosuberyl-CoA + CoA <=> 5-Carboxy-2-pentenoyl-CoA + Acetyl-CoA (R09839, EC 2.3.1.223). Catalysed by 2-(1,2-epoxy-1,2-dihydrophenyl)acetyl-CoA isomerase: paaG.
- 5-Carboxy-2-pentenoyl-CoA <=> (3S)-3-Hydroxyadipyl-CoA. 5-Carboxy-2-pentenoyl-CoA + H2O <=> (3S)-3-Hydroxyadipyl-CoA (R06942, EC 4.2.1.17). Catalysed by enoyl-CoA hydratase: N0Q91_16100.
- (2S,3R)-3-Hydroxybutane-1,2,3-tricarboxylate <=> Succinate. (2S,3R)-3-Hydroxybutane-1,2,3-tricarboxylate <=> Pyruvate + Succinate (R00409, EC 4.1.3.30). Catalysed by isocitrate/methylisocitrate lyase: aceA.
- [Dihydrolipoyllysine-residue (2-methylpropanoyl)transferase] S-(3-methylbutanoyl)dihydrolipoyllysine <=> 3-Methylbutanoyl-CoA + Enzyme N6-(dihydrolipoyl)lysine. 3-Methylbutanoyl-CoA + Enzyme N6-(dihydrolipoyl)lysine <=> CoA + [Dihydrolipoyllysine-residue (2-methylpropanoyl)transferase] S-(3-methylbutanoyl)dihydrolipoyllysine (R04097, EC 2.3.1.168). Catalysed by 2-oxoisovalerate dehydrogenase E2 component (dihydrolipoyl transacylase): N0Q91_02930.
- Enzyme N6-(dihydrolipoyl)lysine <=> Enzyme N6-(lipoyl)lysine. Enzyme N6-(dihydrolipoyl)lysine + NAD+ <=> Enzyme N6-(lipoyl)lysine + NADH + H+ (R07618, EC 1.8.1.4). Catalysed by dihydrolipoyl dehydrogenase: lpdA.
- 1-Deoxy-D-xylulose 5-phosphate <=> 2-C-Methyl-D-erythritol 4-phosphate. 2-C-Methyl-D-erythritol 4-phosphate + NADP+ <=> 1-Deoxy-D-xylulose 5-phosphate + NADPH + H+ (R05688, EC 1.1.1.267). Catalysed by 1-deoxy-D-xylulose-5-phosphate reductoisomerase: dxr (N0Q91_19485).
- 2-C-Methyl-D-erythritol 2,4-cyclodiphosphate <=> 1-Hydroxy-2-methyl-2-butenyl 4-diphosphate. 2-C-Methyl-D-erythritol 2,4-cyclodiphosphate + 2 Reduced ferredoxin <=> 1-Hydroxy-2-methyl-2-butenyl 4-diphosphate + H2O + 2 Oxidized ferredoxin (R08689, EC 1.17.7.1). Catalysed by (E)-4-hydroxy-3-methylbut-2-enyl-diphosphate synthase: ispG (N0Q91_18225).
- 2-C-Methyl-D-erythritol 2,4-cyclodiphosphate <=> 1-Hydroxy-2-methyl-2-butenyl 4-diphosphate. 1-Hydroxy-2-methyl-2-butenyl 4-diphosphate + H2O + Oxidized flavodoxin <=> 2-C-Methyl-D-erythritol 2,4-cyclodiphosphate + Reduced flavodoxin (R10859, EC 1.17.7.3). Catalysed by (E)-4-hydroxy-3-methylbut-2-enyl-diphosphate synthase: ispG.
- Oxaloacetate <=> L-Aspartate. L-Aspartate + 2-Oxoglutarate <=> Oxaloacetate + L-Glutamate (R00355, EC 2.6.1.1). Catalysed by aspartate aminotransferase: N0Q91_05785, N0Q91_18150.
- Glycine <=> 5-Aminolevulinate. Succinyl-CoA + Glycine <=> 5-Aminolevulinate + CoA + CO2 (R00830, EC 2.3.1.37). Catalysed by 5-aminolevulinate synthase: hemA (N0Q91_19480).
- N-Acetyl-L-glutamate <=> N-Acetyl-L-glutamate 5-phosphate. ATP + N-Acetyl-L-glutamate <=> ADP + N-Acetyl-L-glutamate 5-phosphate (R02649, EC 2.7.2.8). Catalysed by acetylglutamate kinase: argB (N0Q91_15740).
- N-Acetyl-L-glutamate 5-phosphate <=> N-Acetyl-L-glutamate 5-semialdehyde. N-Acetyl-L-glutamate 5-semialdehyde + Orthophosphate + NADP+ <=> N-Acetyl-L-glutamate 5-phosphate + NADPH + H+ (R03443, EC 1.2.1.38). Catalysed by N-acetyl-gamma-glutamyl-phosphate reductase: argC (N0Q91_11750).
- 3-Methyl-2-oxobutanoic acid <=> 2-Dehydropantoate. 5,10-Methylenetetrahydrofolate + 3-Methyl-2-oxobutanoic acid + H2O <=> Tetrahydrofolate + 2-Dehydropantoate (R01226, EC 2.1.2.11). Catalysed by 3-methyl-2-oxobutanoate hydroxymethyltransferase: N0Q91_28665.

The pathway described above: Metabolic pathways - Sinorhizobium prairiense
KEGG pathway spre01100
